Transport reactions in Homo sapiens (part 7 of 21)
Subsystem of blankName (saracardoso/Metabolic_Models), a genome-scale metabolic model of Homo sapiens. It holds 4034 reactions and 586 genes.

reaction | equation | compartment | EC | gene rule | PMID
MAR05529 | tryptophan [cytosol] + valine [extracellular] → tryptophan [extracellular] + valine [cytosol] | several | - | SLC7A5 or ABCA1 | 14770309, 14770310 Closed in the default model.
MAR05317 | Na+ [extracellular] + tryptophan [extracellular] → Na+ [cytosol] + tryptophan [cytosol] | several | - | SLC6A19 or SLC6A14 | - Closed in the default model.
MAR05080 | tryptophan [cytosol] → tryptophan [extracellular] | several | - | (SLC7A8 and SLC3A2) or SLC7A2 or SLC7A5 or SLC16A10 or SLC36A1 or SLC7A1 or SLC43A1 or SLC7A7 or SLC7A3 or SLC43A2 | 12930836, 16288981, 911815, 10049700, 10574970, 11389679, 11557028, 11564694, 12824232, 14574404 Closed in the default model.
MAR05524 | tryptophan [cytosol] + tyrosine [extracellular] ⇌ tryptophan [extracellular] + tyrosine [cytosol] | several | - | SLC7A5 | 14770309, 14770310
MAR05530 | threonine [cytosol] + tryptophan [extracellular] → threonine [extracellular] + tryptophan [cytosol] | several | - | SLC7A5 or ABCA1 | 14770309, 14770310 Closed in the default model.
MAR05091 | threonine [extracellular] → threonine [cytosol] | several | - | (SLC7A8 and SLC3A2) or SLC7A2 or SLC7A5 or SLC36A1 or SLC7A10 or SLC7A1 or SLC43A1 or SLC7A7 or SLC7A3 or SLC43A2 | 12930836, 16288981, 911815, 10049700, 10574970, 11389679, 11557028, 11564694, 12824232, 14574404 Closed in the default model.
MAR05509 | serine [cytosol] + threonine [extracellular] ⇌ serine [extracellular] + threonine [cytosol] | several | - | SLC7A5 | 14770309, 14770310
MAR05636 | Na+ [extracellular] + serine [extracellular] + tryptophan [cytosol] → Na+ [cytosol] + serine [cytosol] + tryptophan [extracellular] | several | - | SLC7A6 or SLC7A5 | 14770309, 14770310 Closed in the default model.
MAR05665 | Na+ [extracellular] + serine [cytosol] + tryptophan [extracellular] → Na+ [cytosol] + serine [extracellular] + tryptophan [cytosol] | several | - | SLC7A6 or SLC7A5 | 14770309, 14770310 Closed in the default model.
MAR05638 | Na+ [extracellular] + serine [extracellular] + tyrosine [cytosol] → Na+ [cytosol] + serine [cytosol] + tyrosine [extracellular] | several | - | SLC7A6 or SLC7A5 | 14770309, 14770310 Closed in the default model.
MAR05695 | Na+ [extracellular] + serine [cytosol] + tyrosine [extracellular] → Na+ [cytosol] + serine [extracellular] + tyrosine [cytosol] | several | - | SLC7A6 | 14770309, 14770310 Closed in the default model.
MAR05643 | Na+ [extracellular] + serine [extracellular] + valine [cytosol] → Na+ [cytosol] + serine [cytosol] + valine [extracellular] | several | - | SLC7A6 or SLC7A5 | 14770309, 14770310 Closed in the default model.
MAR05770 | Na+ [extracellular] + serine [cytosol] + valine [extracellular] → Na+ [cytosol] + serine [extracellular] + valine [cytosol] | several | - | SLC7A6 | 14770309, 14770310 Closed in the default model.
MAR05644 | Na+ [extracellular] + serine [extracellular] + threonine [cytosol] → Na+ [cytosol] + serine [cytosol] + threonine [extracellular] | several | - | SLC7A6 or SLC1A5 or SLC1A4 | 14770309, 14770310 Closed in the default model.
MAR05785 | Na+ [extracellular] + serine [cytosol] + threonine [extracellular] → Na+ [cytosol] + serine [extracellular] + threonine [cytosol] | several | - | SLC7A6 or SLC1A5 or SLC1A4 | 14770309, 14770310 Closed in the default model.
MAR06374 | H+ [extracellular] + serine [extracellular] → H+ [cytosol] + serine [cytosol] | several | - | SLC36A1 or SLC36A4 or SLC36A3 or SLC36A2 | 12748860 Closed in the default model.
MAR08687 | cystine [extracellular] + serine [cytosol] → cystine [cytosol] + serine [extracellular] | several | - | SLC7A9 and SLC7A6 and SLC3A1 | - Closed in the default model.
MAR06375 | Na+ [extracellular] + serine [extracellular] → Na+ [cytosol] + serine [cytosol] | several | - | SLC6A15 or SLC38A1 or SLC38A2 or SLC38A4 or SLC6A19 or SLC6A14 | 12845534, 10823827, 11452978, 15632147 Closed in the default model.
MAR05114 | serine [cytosol] → serine [mitochondria] | several | - | SFXN1 or SFXN3 | 30442778
MAR04468 | serine [cytosol] → serine [peroxisome] | several | - | - | - Closed in the default model.
MAR06381 | H+ [cytosol] + Na+ [extracellular] + serine [extracellular] → H+ [extracellular] + Na+ [cytosol] + serine [cytosol] | several | - | SLC38A5 or SLC38A1 or SLC38A2 or SLC38A4 or SLC6A14 | 12845534 Closed in the default model.
MAR08735 | H+ [cytosol] + 2 Na+ [extracellular] + serine [extracellular] → H+ [extracellular] + 2 Na+ [cytosol] + serine [cytosol] | several | - | SLC38A5 | - Closed in the default model.
MAR09600 | chloride [extracellular] + 2 Na+ [extracellular] + serine [extracellular] → chloride [cytosol] + 2 Na+ [cytosol] + serine [cytosol] | several | - | SLC6A9 or SLC6A14 | - Closed in the default model.
MAR09904: Serine Transport by B0At3 | chloride [extracellular] + Na+ [extracellular] + serine [extracellular] → chloride [cytosol] + Na+ [cytosol] + serine [cytosol] | several | - | CLTRN and SLC6A18 | - Closed in the default model.
MAR05547 | threonine [cytosol] + tyrosine [extracellular] ⇌ threonine [extracellular] + tyrosine [cytosol] | several | - | SLC7A5 or SLC4A5 | 14770309, 14770310
MAR05326 | Na+ [extracellular] + threonine [extracellular] → Na+ [cytosol] + threonine [cytosol] | several | - | SLC6A15 or SLC38A1 or SLC38A2 or SLC38A4 or SLC6A14 | 12845534, 10823827, 11452978, 15632147 Closed in the default model.
MAR05572 | threonine [cytosol] + valine [extracellular] ⇌ threonine [extracellular] + valine [cytosol] | several | - | SLC7A5 | 14770309, 14770310
MAR05787 | Na+ [extracellular] + threonine [extracellular] + tryptophan [cytosol] → Na+ [cytosol] + threonine [cytosol] + tryptophan [extracellular] | several | - | SLC7A6 | 14770309, 14770310 Closed in the default model.
MAR05674 | Na+ [extracellular] + threonine [cytosol] + tryptophan [extracellular] → Na+ [cytosol] + threonine [extracellular] + tryptophan [cytosol] | several | - | SLC7A6 or SLC7A5 | 14770309, 14770310 Closed in the default model.
MAR05788 | Na+ [extracellular] + phenylalanine [cytosol] + threonine [extracellular] → Na+ [cytosol] + phenylalanine [extracellular] + threonine [cytosol] | several | - | SLC7A6 | 14770309, 14770310 Closed in the default model.
MAR05704 | Na+ [extracellular] + threonine [cytosol] + tyrosine [extracellular] → Na+ [cytosol] + threonine [extracellular] + tyrosine [cytosol] | several | - | SLC7A6 | 14770309, 14770310 Closed in the default model.
MAR05789 | Na+ [extracellular] + threonine [extracellular] + tyrosine [cytosol] → Na+ [cytosol] + threonine [cytosol] + tyrosine [extracellular] | several | - | SLC7A6 | 14770309, 14770310 Closed in the default model.
MAR05779 | Na+ [extracellular] + threonine [cytosol] + valine [extracellular] → Na+ [cytosol] + threonine [extracellular] + valine [cytosol] | several | - | SLC7A6 | 14770309, 14770310 Closed in the default model.
MAR05792 | Na+ [extracellular] + proline [cytosol] + threonine [extracellular] → Na+ [cytosol] + proline [extracellular] + threonine [cytosol] | several | - | SLC7A6 | 14770309, 14770310 Closed in the default model.
MAR06373 | H+ [extracellular] + proline [extracellular] → H+ [cytosol] + proline [cytosol] | several | - | SLC36A1 or SLC36A4 or SLC36A3 or SLC36A2 | 12748860 Closed in the default model.
MAR04963 | glutamate [mitochondria] + proline [cytosol] → glutamate [cytosol] + proline [mitochondria] | several | - | - | 11004451, 8898903 Closed in the default model.
MAR04931 | cystine [extracellular] + glutamate [cytosol] → cystine [cytosol] + glutamate [extracellular] | several | - | SLC7A11 and SLC3A2 | 14770309, 14770310
MAR04932 | glutamate [extracellular] + H+ [extracellular] + K+ [cytosol] + 3 Na+ [extracellular] → glutamate [cytosol] + H+ [cytosol] + K+ [extracellular] + 3 Na+ [cytosol] | several | - | SLC1A3 or SLC1A6 or SLC1A1 or SLC1A2 or SLC1A7 | 14530974 Closed in the default model.
MAR05332 | ATP [cytosol] + glutamate [cytosol] + H2O [cytosol] → ADP [cytosol] + glutamate [extracellular] + H+ [cytosol] + Pi [cytosol] | several | - | SLC17A6 or SLC17A7 or SLC17A8 | - Closed in the default model.
MAR05330 | glutamate [extracellular] + Na+ [extracellular] → glutamate [cytosol] + Na+ [cytosol] | several | - | SLC1A3 or SLC1A6 or SLC1A1 or SLC1A2 or SLC1A7 or SLC6A19 or SLC25A20 | 10823827 Closed in the default model.
MAR03825 | aspartate [mitochondria] + glutamate [cytosol] + H+ [inner mitochondria] → aspartate [cytosol] + glutamate [mitochondria] + H+ [mitochondria] | several | - | SLC25A13 or SLC25A12 | 14598172, 18406340 Closed in the default model.
MAR09737 | aspartate [cytosol] → aspartate [extracellular] | several | - | - | - Closed in the default model.
MAR05328 | aspartate [extracellular] + Na+ [extracellular] → aspartate [cytosol] + Na+ [cytosol] | several | - | SLC1A3 or SLC1A6 or SLC1A1 or SLC1A2 or SLC25A20 | 10823827 Closed in the default model.
MAR03863 | 3-sulfinoalanine [cytosol] + aspartate [mitochondria] ⇌ 3-sulfinoalanine [mitochondria] + aspartate [cytosol] | several | - | SLC25A13 or SLC25A12 | -
MAR03864 | 3-sulfinoalanine [mitochondria] + glutamate [cytosol] + H+ [inner mitochondria] → 3-sulfinoalanine [cytosol] + glutamate [mitochondria] + H+ [mitochondria] | several | - | SLC25A13 or SLC25A12 | - Closed in the default model.
MAR05447 | aspartate [extracellular] + H+ [extracellular] + K+ [cytosol] + 3 Na+ [extracellular] → aspartate [cytosol] + H+ [cytosol] + K+ [extracellular] + 3 Na+ [cytosol] | several | - | SLC1A3 or SLC1A6 or SLC1A1 or SLC1A2 or SLC1A7 | 14530974 Closed in the default model.
MAR07811: Aspartate Intake by System Asct-1 Transporter | aspartate [extracellular] + Na+ [extracellular] + proline [cytosol] → aspartate [cytosol] + Na+ [cytosol] + proline [extracellular] | several | - | SLC1A4 | 14502423, 11824937
MAR08938 | 2 Na+ [extracellular] + proline [extracellular] → 2 Na+ [cytosol] + proline [cytosol] | several | - | SLC6A7 | - Closed in the default model.
MAR05125 | proline [cytosol] + H+ [inner mitochondria] → H+ [mitochondria] + proline [mitochondria] | several | - | - | 11004451 Closed in the default model.
MAR05126 | proline [mitochondria] + H+ [inner mitochondria] → H+ [mitochondria] + proline [cytosol] | several | - | - | - Closed in the default model.
MAR01654: Transport of L-Proline, Mitochondrial | proline [cytosol] → proline [mitochondria] | several | 1.5.99.8 | - | - Closed in the default model.
MAR08972: Glutamate Intake by System Asct-1 Transporter | glutamate [extracellular] + Na+ [extracellular] + proline [cytosol] → glutamate [cytosol] + Na+ [cytosol] + proline [extracellular] | several | - | SLC1A4 | 14502423, 11824937
MAR05122 | glutamate [cytosol] + H+ [cytosol] → glutamate [mitochondria] + H+ [mitochondria] | several | - | SLC25A22 or SLC25A18 | 14598172, 8132483 Closed in the default model.
MAR08888 | glutamate [cytosol] → glutamate [endoplasmic reticulum] | several | - | - | - Closed in the default model.
MAR09031: Orotate-Glutamate Antiport | glutamate [cytosol] + orotate [extracellular] → glutamate [extracellular] + orotate [cytosol] | several | 3.1.1.31 | SLC22A7 | - Closed in the default model.
MAR09888: Glutamate Transport by B0At3 | chloride [extracellular] + glutamate [extracellular] + Na+ [extracellular] → chloride [cytosol] + glutamate [cytosol] + Na+ [cytosol] | several | - | CLTRN and SLC6A18 | - Closed in the default model.
MAR04875 | orotate [cytosol] ⇌ orotate [extracellular] | several | - | - | 7419607
MAR11315: Orotate Transporter | H+ [extracellular] + orotate [extracellular] → H+ [cytosol] + orotate [cytosol] | several | - | - | 21749716 Closed in the default model.
MAR09617 | chloride [extracellular] + Na+ [extracellular] + proline [extracellular] → chloride [cytosol] + Na+ [cytosol] + proline [cytosol] | several | - | SLC6A7 | - Closed in the default model.
MAR07194: Transport of L-Proline by the Apical Imino Amino Acid Transporters | chloride [extracellular] + 2 Na+ [extracellular] + proline [extracellular] → chloride [cytosol] + 2 Na+ [cytosol] + proline [cytosol] | several | - | CLTRN and SLC6A20 | 19657969, 15632147, 18195088, 18400692 Closed in the default model.
MAR05952 | ornithine [extracellular] + threonine [cytosol] → ornithine [cytosol] + threonine [extracellular] | several | - | SLC7A9 and SLC7A6 and SLC3A1 | 14770309, 14770310 Closed in the default model.
MAR05794 | Na+ [extracellular] + threonine [extracellular] + valine [cytosol] → Na+ [cytosol] + threonine [cytosol] + valine [extracellular] | several | - | SLC7A6 | 14770309, 14770310 Closed in the default model.
MAR05117 | threonine [cytosol] → threonine [mitochondria] | several | - | - | 911815, 12930836, 16288981 Closed in the default model.
MAR05546 | tyrosine [cytosol] + valine [extracellular] ⇌ tyrosine [extracellular] + valine [cytosol] | several | - | SLC7A5 | 14770309, 14770310
MAR05318 | Na+ [extracellular] + tyrosine [extracellular] → Na+ [cytosol] + tyrosine [cytosol] | several | - | SLC6A19 or SLC6A14 | - Closed in the default model.
MAR05074 | tyrosine [cytosol] → tyrosine [extracellular] | several | - | (SLC7A8 and SLC3A2) or SLC7A2 or SLC7A5 or SLC16A10 or SLC36A1 or SLC7A1 or SLC43A1 or SLC7A7 or SLC7A3 or SLC43A2 | 12930836, 16288981, 911815, 10049700, 10574970, 11389679, 11557028, 11564694, 12824232, 14574404 Closed in the default model.
MAR05697 | Na+ [extracellular] + tryptophan [cytosol] + tyrosine [extracellular] → Na+ [cytosol] + tryptophan [extracellular] + tyrosine [cytosol] | several | - | SLC7A6 | 14770309, 14770310 Closed in the default model.
MAR05668 | Na+ [extracellular] + tryptophan [extracellular] + tyrosine [cytosol] → Na+ [cytosol] + tryptophan [cytosol] + tyrosine [extracellular] | several | - | SLC7A6 or SLC7A5 | 14770309, 14770310 Closed in the default model.
MAR05772 | Na+ [extracellular] + tryptophan [cytosol] + valine [extracellular] → Na+ [cytosol] + tryptophan [extracellular] + valine [cytosol] | several | - | SLC7A6 | 14770309, 14770310 Closed in the default model.
MAR05673 | Na+ [extracellular] + tryptophan [extracellular] + valine [cytosol] → Na+ [cytosol] + tryptophan [cytosol] + valine [extracellular] | several | - | SLC7A6 or SLC7A5 | 14770309, 14770310 Closed in the default model.
MAR09736: Transport of 3-Hydroxy-L-Kynurenine | tryptophan [cytosol] + 3-hydroxy-L-kynurenine [extracellular] ⇌ 3-hydroxy-L-kynurenine [cytosol] + tryptophan [extracellular] | several | - | SLC7A5 | -
MAR07595: Transport of L-Tryptophan by Atb0 Transporter | chloride [extracellular] + 2 Na+ [extracellular] + tryptophan [extracellular] → chloride [cytosol] + 2 Na+ [cytosol] + tryptophan [cytosol] | several | - | SLC6A14 | 18195088 Closed in the default model.
MAR09907: Tyrptophan Transport by B0At3 | chloride [extracellular] + Na+ [extracellular] + tryptophan [extracellular] → chloride [cytosol] + Na+ [cytosol] + tryptophan [cytosol] | several | - | CLTRN and SLC6A18 | - Closed in the default model.
MAR05774 | Na+ [extracellular] + tyrosine [cytosol] + valine [extracellular] → Na+ [cytosol] + tyrosine [extracellular] + valine [cytosol] | several | - | SLC7A6 | 14770309, 14770310 Closed in the default model.
MAR05703 | Na+ [extracellular] + tyrosine [extracellular] + valine [cytosol] → Na+ [cytosol] + tyrosine [cytosol] + valine [extracellular] | several | - | SLC7A6 | 14770309, 14770310 Closed in the default model.
MAR05099 | tyrosine [cytosol] + H+ [inner mitochondria] → H+ [mitochondria] + tyrosine [mitochondria] | several | - | - | 12930836, 16288981, 911815, 10049700, 10574970, 11389679, 11557028, 11564694, 12824232, 14574404 Closed in the default model.
MAR02299: Vesicular Transport | tyrosine [cytosol] → tyrosine [mitochondria] | several | - | - | 10049700, 10574970, 11389679, 11557028, 11564694, 12824232, 12930836, 14574404, 16288981, 911815
MAR09598 | chloride [extracellular] + 2 Na+ [extracellular] + valine [extracellular] → chloride [cytosol] + 2 Na+ [cytosol] + valine [cytosol] | several | - | SLC6A9 or SLC6A14 | - Closed in the default model.
MAR05118 | valine [cytosol] + H+ [inner mitochondria] → H+ [mitochondria] + valine [mitochondria] | several | - | - | - Closed in the default model.
MAR01821: Valine Reversible Mitochondrial Transport | valine [cytosol] ⇌ valine [mitochondria] | several | - | - | 11004451
MAR09909: Valine Transport by B0At3 | chloride [extracellular] + Na+ [extracellular] + valine [extracellular] → chloride [cytosol] + Na+ [cytosol] + valine [cytosol] | several | - | CLTRN and SLC6A18 | - Closed in the default model.
MAR07657: Transport of L-Tyrosine by Atb0 Transporter | chloride [extracellular] + 2 Na+ [extracellular] + tyrosine [extracellular] → chloride [cytosol] + 2 Na+ [cytosol] + tyrosine [cytosol] | several | - | SLC6A14 | 18195088 Closed in the default model.
MAR09908: Tyrosine Transport by B0At3 | chloride [extracellular] + Na+ [extracellular] + tyrosine [extracellular] → chloride [cytosol] + Na+ [cytosol] + tyrosine [cytosol] | several | - | CLTRN and SLC6A18 | - Closed in the default model.
MAR07593: Transport of L-Threonine by Atb0 Transporter | chloride [extracellular] + 2 Na+ [extracellular] + threonine [extracellular] → chloride [cytosol] + 2 Na+ [cytosol] + threonine [cytosol] | several | - | SLC6A14 | 18195088 Closed in the default model.
MAR05953 | homoserine [cytosol] + ornithine [extracellular] → homoserine [extracellular] + ornithine [cytosol] | several | - | SLC7A9 and SLC7A6 and SLC3A1 | 14770309, 14770310 Closed in the default model.
MAR02271: Mitochondrial Carrier (Mc) Tcdb:2.A.29.19.1 | citrulline [cytosol] + ornithine [mitochondria] → citrulline [mitochondria] + ornithine [cytosol] | several | - | SLC25A2 | 14770309, 14770310 Closed in the default model.
MAR06325 | histidine [cytosol] + H+ [inner mitochondria] → H+ [mitochondria] + histidine [mitochondria] | several | - | SLC25A2 | - Closed in the default model.
MAR06326 | histidine [mitochondria] + H+ [inner mitochondria] → H+ [mitochondria] + histidine [cytosol] | several | - | SLC25A2 | 14598172, 8132483 Closed in the default model.
MAR05105 | H+ [cytosol] + ornithine [mitochondria] → H+ [mitochondria] + ornithine [cytosol] | several | - | SLC25A15 or SLC25A2 | 14598172, 8132483
MAR08016 | lysine [cytosol] → lysine [peroxisome] | several | - | - | -
MAR08918 | lysine [cytosol] ⇌ lysine [nucleus] | several | - | - | -
MAR06321 | H+ [cytosol] + lysine [mitochondria] → H+ [mitochondria] + lysine [cytosol] | several | - | SLC25A15 or SLC25A2 | 14598172, 8132483 Closed in the default model.
MAR08917 | lysine [extracellular] + Na+ [extracellular] → lysine [cytosol] + Na+ [cytosol] | several | - | SLC22A5 or SLC6A14 | - Closed in the default model.
MAR09596 | chloride [extracellular] + lysine [extracellular] + 2 Na+ [extracellular] → chloride [cytosol] + lysine [cytosol] + 2 Na+ [cytosol] | several | - | SLC6A9 or SLC6A14 | - Closed in the default model.
MAR05115 | phenylalanine [cytosol] + H+ [inner mitochondria] → H+ [mitochondria] + phenylalanine [mitochondria] | several | - | - | -
MAR05116 | phenylalanine [mitochondria] + H+ [inner mitochondria] → H+ [mitochondria] + phenylalanine [cytosol] | several | - | - | - Closed in the default model.
MAR09402: Transport of L-Kynurenine | phenylalanine [cytosol] + kynurenine [extracellular] → kynurenine [cytosol] + phenylalanine [extracellular] | several | - | SLC7A8 | - Closed in the default model.
MAR06892: Transport of L-Cystine in Exchange of L-Leucine by B0, +At Transporter | cystine [extracellular] + leucine [cytosol] → cystine [cytosol] + leucine [extracellular] | several | - | SLC7A9 and SLC3A1 | 10958334, 19184091, 18195088, 11546643 Closed in the default model.
MAR07149: Hydrolysis of Leucylleucine | H2O + Leucylleucine ⇌ 2 leucine | cytosol | - | LAP3 | 1908238, 1931152
MAR06384 | H+ [cytosol] + histidine [extracellular] + Na+ [extracellular] → H+ [extracellular] + histidine [cytosol] + Na+ [cytosol] | several | - | SLC38A5 or SLC38A2 or SLC6A14 | 12845534
MAR09593 | chloride [extracellular] + histidine [extracellular] + 2 Na+ [extracellular] → chloride [cytosol] + histidine [cytosol] + 2 Na+ [cytosol] | several | - | SLC6A9 or SLC6A14 | - Closed in the default model.
MAR07105: Transport of Histidine by Y+Lat1 Or Y+Lat2 with Symporter of H | arginine [cytosol] + H+ [extracellular] + histidine [extracellular] → arginine [extracellular] + H+ [cytosol] + histidine [cytosol] | several | - | (SLC7A6 and SLC3A2) or (SLC7A7 and SLC3A2) | 11546643, 18195088
MAR06896: Transport of L-Glutamine by Atb0 Transporter | chloride [extracellular] + glutamine [extracellular] + 2 Na+ [extracellular] → chloride [cytosol] + glutamine [cytosol] + 2 Na+ [cytosol] | several | - | SLC6A14 | 18195088 Closed in the default model.
MAR09887: Glutamine Transport by B0At3 | chloride [extracellular] + glutamine [extracellular] + Na+ [extracellular] → chloride [cytosol] + glutamine [cytosol] + Na+ [cytosol] | several | - | CLTRN and SLC6A18 | - Closed in the default model.
MAR08989: Diffusion of Putriscine into the Endothelial Cells | putrescine [extracellular] → putrescine [cytosol] | several | - | - | 9505881, 11564949 Closed in the default model.
MAR04959 | putrescine [cytosol] → putrescine [mitochondria] | several | - | - | 1526979 Closed in the default model.
MAR07753: Transport of Hydroxy-Proline | alanine [extracellular] + Na+ [extracellular] + trans-4-hydroxy-L-proline [cytosol] → alanine [cytosol] + Na+ [cytosol] + trans-4-hydroxy-L-proline [extracellular] | several | - | SLC1A4 | 14502423, 17475673
MAR06860: Transport of L-Oh-Proline by the Apical Imino Amino Acid Transporters in Kidney And Intestine | chloride [extracellular] + 2 Na+ [extracellular] + trans-4-hydroxy-L-proline [extracellular] → chloride [cytosol] + 2 Na+ [cytosol] + trans-4-hydroxy-L-proline [cytosol] | several | - | CLTRN and SLC6A20 | 19657969, 15632147, 18195088, 18400692, 19184091
MAR09002: Transport of Trans-4-Hydroxy-L-Proline | trans-4-hydroxy-L-proline [extracellular] ⇌ trans-4-hydroxy-L-proline [mitochondria] | several | - | - | -
MAR09869: Alanine Transport by B0At3 | alanine [extracellular] + chloride [extracellular] + Na+ [extracellular] → alanine [cytosol] + chloride [cytosol] + Na+ [cytosol] | several | - | CLTRN and SLC6A18 | - Closed in the default model.
MAR09601 | beta-alanine [extracellular] + chloride [extracellular] + 2 Na+ [extracellular] → beta-alanine [cytosol] + chloride [cytosol] + 2 Na+ [cytosol] | several | - | SLC6A6 or SLC6A9 or SLC6A14 | - Closed in the default model.
MAR07736 | ATP [cytosol] + 3 beta-alanine [cytosol] + H2O [cytosol] → ADP [cytosol] + 3 beta-alanine [extracellular] + H+ [cytosol] + Pi [cytosol] | several | - | SLC32A1 | -
MAR04952 | beta-alanine [extracellular] → beta-alanine [cytosol] | several | - | - | 10721894, 11787643, 12269802, 12504794, 16955229, 17401668, 18599538, 3132542, 487087, 551321, 6418146, 7731061, 8010975, 8382624, 8654117, 8899554, 911815, 917262 Closed in the default model.
MAR04953 | beta-alanine [cytosol] → beta-alanine [mitochondria] | several | - | - | 10721894, 11787643, 12269802, 12504794, 16955229, 17401668, 18599538, 3132542, 487087, 551321, 6418146, 7731061, 8010975, 8382624, 8654117, 8899554, 911815, 917262 Closed in the default model.
MAR00087: B-Alanine Secretion via Secretory Vesicle (ATP Driven) | ATP [cytosol] + beta-alanine [cytosol] + H2O [cytosol] → ADP [cytosol] + beta-alanine [extracellular] + H+ [cytosol] + Pi [cytosol] | several | 2.3.1.65 | SLC32A1 | 12750892, 15383652 Closed in the default model.
MAR09602 | beta-alanine [extracellular] + 2 chloride [extracellular] + 3 Na+ [extracellular] → beta-alanine [cytosol] + 2 chloride [cytosol] + 3 Na+ [cytosol] | several | - | SLC6A12 | - Closed in the default model.
MAR06866: Transport of Beta Alanine by Pat1 in Renal And Intestinal Cells | beta-alanine [extracellular] + H+ [extracellular] → beta-alanine [cytosol] + H+ [cytosol] | several | - | SLC36A1 | 17123464, 18400692, 11390972, 15345686, 18195088 Closed in the default model.
MAR09603 | betaine [extracellular] + 2 chloride [extracellular] + 3 Na+ [extracellular] → betaine [cytosol] + 2 chloride [cytosol] + 3 Na+ [cytosol] | several | - | SLC6A12 | - Closed in the default model.
MAR09604 | 4-aminobutyrate [extracellular] + 2 chloride [extracellular] + 3 Na+ [extracellular] → 4-aminobutyrate [cytosol] + 2 chloride [cytosol] + 3 Na+ [cytosol] | several | - | SLC6A12 | - Closed in the default model.
MAR07738 | 3 4-aminobutyrate [cytosol] + ATP [cytosol] + H2O [cytosol] → 3 4-aminobutyrate [extracellular] + ADP [cytosol] + H+ [cytosol] + Pi [cytosol] | several | - | SLC32A1 | -
MAR04691 | 4-aminobutyrate [extracellular] + 2 Na+ [extracellular] → 4-aminobutyrate [cytosol] + 2 Na+ [cytosol] | several | - | SLC6A13 or SLC6A12 or SLC6A11 or SLC6A1 | - Closed in the default model.
MAR04692 | 4-aminobutyrate [cytosol] ⇌ 4-aminobutyrate [mitochondria] | several | - | - | -
MAR01314: GABA Secretion via Secretory Vesicle (ATP Driven) | 4-aminobutyrate [cytosol] + ATP [cytosol] + H2O [cytosol] → 4-aminobutyrate [extracellular] + ADP [cytosol] + H+ [cytosol] + Pi [cytosol] | several | - | SLC32A1 | 12750892, 15383652 Closed in the default model.
MAR08354 | 4-aminobutyrate [extracellular] + H+ [extracellular] → 4-aminobutyrate [cytosol] + H+ [cytosol] | several | - | SLC36A1 | - Closed in the default model.
MAR09613 | 4-aminobutyrate [extracellular] + chloride [extracellular] + 2 Na+ [extracellular] → 4-aminobutyrate [cytosol] + chloride [cytosol] + 2 Na+ [cytosol] | several | - | SLC6A13 or SLC6A11 or SLC6A1 | - Closed in the default model.
MAR09886: GABA Transport by Bgt | 4-aminobutyrate [extracellular] + chloride [extracellular] + Na+ [extracellular] → 4-aminobutyrate [cytosol] + chloride [cytosol] + Na+ [cytosol] | several | - | SLC6A12 | - Closed in the default model.
MAR09620 | chloride [extracellular] + choline [extracellular] + Na+ [extracellular] → chloride [cytosol] + choline [cytosol] + Na+ [cytosol] | several | - | SLC5A7 | - Closed in the default model.
MAR04954 | choline [cytosol] ⇌ choline [extracellular] | several | - | SLC44A1 or SLC22A2 or SLC44A2 or SLC44A5 or SLC44A3 or SLC22A1 or SLC22A5 or SLC44A4 | 16636297, 18632827, 8707261
MAR07734 | choline [extracellular] + Na+ [extracellular] → choline [cytosol] + Na+ [cytosol] | several | - | SLC5A7 | - Closed in the default model.
MAR08657 | choline [cytosol] → choline [mitochondria] | several | - | - | - Closed in the default model.
MAR08361 | choline [cytosol] → choline [nucleus] | several | - | - | - Closed in the default model.
MAR08524 | choline [cytosol] → choline [Golgi apparatus] | several | - | - | - Closed in the default model.
MAR08526 | choline [cytosol] → choline [endoplasmic reticulum] | several | - | - | - Closed in the default model.
MAR00126: Chloride Transport via Hydroxide Antiport (2:1) | 2 chloride [extracellular] + H2O [cytosol] → 2 chloride [cytosol] + H2O [extracellular] | several | 2.7.3.2 | SLC26A6 | 12759755
MAR02388: Neurotransmitter:Sodium Symporter (Nss) Tcdb:2.A.22.3.3 | chloride [extracellular] + Na+ [extracellular] + taurine [extracellular] → chloride [cytosol] + Na+ [cytosol] + taurine [cytosol] | several | 2.3.1.86 | SLC6A6 | 12719981 Closed in the default model.
MAR04986 | taurine [cytosol] → taurine [peroxisome] | several | - | SLC6A6 | - Closed in the default model.
MAR05452 | Na+ [cytosol] + taurine [cytosol] → Na+ [peroxisome] + taurine [peroxisome] | several | - | SLC6A6 | - Closed in the default model.
MAR08995: Secretion of Taurine | taurine [cytosol] → taurine [extracellular] | several | - | - | 14992263
MAR05451 | 2 Na+ [extracellular] + taurine [extracellular] → 2 Na+ [cytosol] + taurine [cytosol] | several | - | SLC6A6 | - Closed in the default model.
MAR07589: Transport of Taurine by Pat1 | H+ [extracellular] + taurine [extracellular] → H+ [cytosol] + taurine [cytosol] | several | - | SLC36A1 | 19074966, 18195088, 18400692, 15345686, 17123464, 11416204 Closed in the default model.
MAR09170: Transport of Guanidinoacetic Acid | chloride [extracellular] + 2 Na+ [extracellular] + guanidinoacetate [extracellular] → chloride [cytosol] + guanidinoacetate [cytosol] + 2 Na+ [cytosol] | several | - | - | - Closed in the default model.
MAR09186: Transport of Guanidinoacetic Acid | guanidinoacetate [extracellular] ⇌ guanidinoacetate [cytosol] | several | - | - | -
MAR09459: Transport of 3-Ureidopropionate | chloride [extracellular] + 2 Na+ [extracellular] + 3-ureidopropionate [extracellular] → 3-ureidopropionate [cytosol] + chloride [cytosol] + 2 Na+ [cytosol] | several | - | - | - Closed in the default model.
MAR09875: Carnitine Transport by Atb0 | chloride [extracellular] + L-carnitine [extracellular] + 2 Na+ [extracellular] → chloride [cytosol] + L-carnitine [cytosol] + 2 Na+ [cytosol] | several | - | SLC6A14 | - Closed in the default model.
MAR08676 | L-carnitine [cytosol] → L-carnitine [extracellular] | several | - | SLC22A4 or SLC22A5 | - Closed in the default model.
MAR08677 | L-carnitine [extracellular] + Na+ [extracellular] → L-carnitine [cytosol] + Na+ [cytosol] | several | - | SLC22A16 or SLC22A15 or SLC22A5 | - Closed in the default model.
MAR00158 | butyryl-CoA [mitochondria] + L-carnitine [cytosol] ⇌ butyryl-CoA [cytosol] + L-carnitine [mitochondria] | several | - | ELOVL5 or AGPAT4 or PNPLA3 or TAFAZZIN or LPCAT3 or LPGAT1 or MBOAT7 or ESCO1 or MBOAT2 or EGFR or OXSM or AGPAT3 or SLC33A1 or ELOVL6 or ESCO2 or LPCAT4 or HYAL3 or ELOVL2 | 14598172, 6361812, 8132483
MAR00157 | butyryl-CoA [cytosol] → butyryl-CoA [mitochondria] | several | - | - | - Closed in the default model.
MAR11304: Transport of Hexadecenoate (N-C16:1) via Carnitine Antiport, Mitochondrial | L-carnitine [mitochondria] + palmitolate [cytosol] → L-carnitine [cytosol] + palmitolate [mitochondria] | several | 2.7.1.91 | - | 22041191 Closed in the default model.
MAR02590 | L-carnitine [cytosol] → L-carnitine [mitochondria] | several | - | SLC25A20 or SLC22A5 | 10460205, 1296165, 16288981, 17466261, 2199597, 6219439, 6361812, 8353366 Closed in the default model.
MAR03026 | L-carnitine [cytosol] → L-carnitine [peroxisome] | several | - | SLC22A5 | 10460205, 1296165, 16288981, 17466261, 2199597, 6219439, 6361812, 8353366 Closed in the default model.
MAR04678: Esterification of Butyrylcoa to Butyrylcarnitine for Transport | butyryl-CoA + L-carnitine ⇌ CoA + O-butanoylcarnitine | peroxisome | - | CROT | 11356164, 15492013
MAR04674: Transport of Bytyrylcarnitine from Peroxisomes | O-butanoylcarnitine [peroxisome] ⇌ O-butanoylcarnitine [cytosol] | several | - | SLC25A20 | 11257506
MAR04677: Transport of Bytyrylcarnitine into Mitochondrial Matrix | O-butanoylcarnitine [cytosol] ⇌ O-butanoylcarnitine [mitochondria] | several | - | SLC25A20 | 11257506
MAR11257: Transport of Butyryl Carnitine | O-butanoylcarnitine [extracellular] ⇌ O-butanoylcarnitine [cytosol] | several | - | - | -
MAR04722: Esterification of Of Hexanoylcoa for Transport into Cytosol | hexanoyl-CoA + L-carnitine ⇌ CoA + Hexanoyl Carnitine | peroxisome | - | CROT | 15492013
MAR04726: Transport of Hexanoylcarnitine into Cytosol | Hexanoyl Carnitine [peroxisome] ⇌ Hexanoyl Carnitine [cytosol] | several | - | SLC25A20 | 11257506
MAR11261: Transport of Hexanoyl Carnitine | Hexanoyl Carnitine [extracellular] ⇌ Hexanoyl Carnitine [cytosol] | several | - | - | -
MAR02777 | L-carnitine [cytosol] → L-carnitine [endoplasmic reticulum] | several | - | SLC22A5 | 10460205, 1296165, 16288981, 17466261, 2199597, 6219439, 6361812, 8353366 Closed in the default model.
MAR02427: Utilized Transport | arachidonate [cytosol] + L-carnitine [endoplasmic reticulum] ⇌ arachidonate [endoplasmic reticulum] + L-carnitine [cytosol] | several | - | - | 17466261
MAR00078: Intracellular Transport | arachidonate [cytosol] ⇌ arachidonate [endoplasmic reticulum] | several | - | - | -
MAR00137: L-Carnitine Outward Transport (H+ Antiport) | H+ [extracellular] + L-carnitine [cytosol] → H+ [cytosol] + L-carnitine [extracellular] | several | - | SLC22A4 | 12883891 Closed in the default model.
MAR11303: Transport of Hexadecenoate (N-C16:1) via Carnitine Antiport | L-carnitine [extracellular] + palmitolate [cytosol] ⇌ L-carnitine [cytosol] + palmitolate [extracellular] | several | 2.7.8.27 | - | 22041191
MAR02278: Facilitated Diffusion | L-carnitine [cytosol] + L-palmitoylcarnitine [peroxisome] → L-carnitine [peroxisome] + L-palmitoylcarnitine [cytosol] | several | - | - | 14598172, 1735445, 18406340, 1988962, 2351134, 2355017, 6361812, 7892212, 8132483 Closed in the default model.
MAR09917: Transport of L-Palmitoylcarnitine | L-palmitoylcarnitine [cytosol] + Na+ [cytosol] → Na+ [extracellular] + L-palmitoylcarnitine [extracellular] | several | - | SLC22A5 | - Closed in the default model.
MAR11276: Transport of L-Palmitoylcarnitine | L-palmitoylcarnitine [extracellular] ⇌ L-palmitoylcarnitine [cytosol] | several | - | - | -
MAR02279: Facilitated Diffusion | L-carnitine [cytosol] + linoleic-carnitine [peroxisome] → L-carnitine [peroxisome] + linoleic-carnitine [cytosol] | several | - | - | 14598172, 1735445, 18406340, 1988962, 2351134, 2355017, 6361812, 7892212, 8132483 Closed in the default model.
MAR09959: Transport of Linoleyl Carnitine, Sodium Symport | linoleic-carnitine [cytosol] + Na+ [cytosol] → Na+ [extracellular] + linoleic-carnitine [extracellular] | several | 3.1.1.4 | - | - Closed in the default model.
MAR11273: Transport of Linoleyl Carnitine | linoleic-carnitine [extracellular] ⇌ linoleic-carnitine [cytosol] | several | - | - | -
MAR10383: Transport of Linoleyl Carnitine, Diffusion | linoleic-carnitine [cytosol] → linoleic-carnitine [extracellular] | several | - | - | - Closed in the default model.
MAR02280: Facilitated Diffusion | L-carnitine [cytosol] + arachidonyl-carnitine [peroxisome] → arachidonyl-carnitine [cytosol] + L-carnitine [peroxisome] | several | - | - | 14598172, 1735445, 18406340, 1988962, 2351134, 2355017, 6361812, 7892212, 8132483 Closed in the default model.
MAR02429: Utilized Transport | L-carnitine [endoplasmic reticulum] + palmitate [cytosol] ⇌ L-carnitine [cytosol] + palmitate [endoplasmic reticulum] | several | - | - | 17466261
MAR02431: Utilized Transport | L-carnitine [endoplasmic reticulum] + oleate [cytosol] ⇌ L-carnitine [cytosol] + oleate [endoplasmic reticulum] | several | - | - | 17466261
MAR02473: Utilized Transport | gamma-linolenate [endoplasmic reticulum] + L-carnitine [cytosol] → gamma-linolenate [cytosol] + L-carnitine [endoplasmic reticulum] | several | - | - | 17466261 Closed in the default model.
MAR00403 | ATP [cytosol] + gamma-linolenate [cytosol] + H2O [cytosol] → ADP [cytosol] + gamma-linolenate [extracellular] + H+ [cytosol] + Pi [cytosol] | several | - | ABCA1 | 16858612
MAR00016 | 0.0001 (10Z)-heptadecenoic acid + 0.0023 (11Z,14Z)-eicosadienoic acid + 0.0003 (11Z,14Z,17Z)-eicosatrienoic acid + 0.0002 (13Z)-eicosenoic acid + 0.003 (13Z)-octadecenoic acid + 0.0001 (13Z,16Z)-docosadienoic acid + 0.0001 (4Z,7Z,10Z,13Z,16Z)-DPA + 0.0001 (6Z,9Z)-octadecadienoic acid + 0.0001 (6Z,9Z,12Z,15Z,18Z)-TPA + 0.0001 (6Z,9Z,12Z,15Z,18Z,21Z)-THA + 0.0001 (7Z)-octadecenoic acid + 0.0004 (7Z)-tetradecenoic acid + 0.0023 (9E)-tetradecenoic acid + 0.0001 (9Z,12Z,15Z,18Z)-TTA + 0.0001 (9Z,12Z,15Z,18Z,21Z)-TPA + 0.0001 10,13,16,19-docosatetraenoic acid + 0.0001 10,13,16-docosatriynoic acid + 0.0001 12,15,18,21-tetracosatetraenoic acid + 0.0001 13,16,19-docosatrienoic acid + 0.0045 7-palmitoleic acid + 0.0002 8,11-eicosadienoic acid + 0.001 9-eicosenoic acid + 0.0037 9-heptadecylenic acid + 0.0008 adrenic acid + 0.0051 arachidonate + 0.0002 behenic acid + 0.0001 cerotic acid + 0.0001 cis-cetoleic acid + 0.0002 cis-erucic acid + 0.0046 cis-gondoic acid + 0.0204 cis-vaccenic acid + 0.0012 DHA + 0.0021 dihomo-gamma-linolenate + 0.0009 DPA + 0.0009 eicosanoate + 0.0001 elaidate + 0.0009 EPA + 0.0005 gamma-linolenate + 0.0001 henicosanoic acid + 0.0061 lauric acid + 0.0001 lignocerate + 0.1573 linoleate + 0.0073 linolenate + 0.0001 margaric acid + 0.0001 mead acid + 0.035 myristic acid + 0.0001 nervonic acid + 0.0001 nonadecylic acid + 0.383 oleate + 0.0004 omega-3-arachidonic acid + 0.2478 palmitate + 0.0395 palmitolate + 0.0039 pentadecylic acid + 0.0001 physeteric acid + 0.0613 stearate + 0.0001 stearidonic acid + 0.0001 tricosanoic acid + 0.0001 tridecylic acid + 0.0001 ximenic acid → NEFA blood pool out | extracellular | - | - | - Closed in the default model.
MAR00400 | gamma-linolenate [extracellular] → gamma-linolenate [cytosol] | several | - | SLC27A6 or FABP3 or SLC27A1 or CD36 or SLC27A3 or FABP2 or FABP1 or FABP7 or FABP5 or SLC27A4 or FABP6 or FABP4 or FABP12 or FABP9 | 12883891, 12856180, 11023036, 1554704, 18021224, 4553030, 793184, 8725559, 8781017, 12739169 Closed in the default model.
MAR02432: Utilized Transport | L-carnitine [endoplasmic reticulum] + stearidonic acid [cytosol] → L-carnitine [cytosol] + stearidonic acid [endoplasmic reticulum] | several | - | - | 17466261 Closed in the default model.
MAR02474: Utilized Transport | L-carnitine [cytosol] + linolenate [endoplasmic reticulum] → L-carnitine [endoplasmic reticulum] + linolenate [cytosol] | several | - | - | 17466261 Closed in the default model.
MAR02471: Utilized Transport | L-carnitine [endoplasmic reticulum] + linoleate [cytosol] → L-carnitine [cytosol] + linoleate [endoplasmic reticulum] | several | - | - | 17466261 Closed in the default model.
MAR02477: Utilized Transport | dihomo-gamma-linolenate [endoplasmic reticulum] + L-carnitine [cytosol] → dihomo-gamma-linolenate [cytosol] + L-carnitine [endoplasmic reticulum] | several | - | - | 17466261 Closed in the default model.
MAR00407 | ATP [cytosol] + dihomo-gamma-linolenate [cytosol] + H2O [cytosol] → ADP [cytosol] + dihomo-gamma-linolenate [extracellular] + H+ [cytosol] + Pi [cytosol] | several | - | ABCA1 | 16858612 Closed in the default model.